One subsystem of SRR9206507.asm1 (Gibbons-Lab/2021_microbiome_course_data), a genome-scale metabolic model of an organism or community that the file does not name: 6 reactions and 1 gene.
The model file names no subsystems; reactions are grouped by the subsystem or pathway that their identifiers have in BiGG, VMH, KEGG or MetaCyc, so a group may be only a fragment of its pathway.

- Acetamide [extracellular space] → Acetamide [cytosol]. Acetamide transport, extracellular, no gene assigned.
- Biotin [cytosol] ⇌ Biotin [extracellular space]. Release of biotin across the basolatral membrane, no gene assigned.
- 2,3-Dihydroxybenzoate [cytosol] + H+ [cytosol] → 2,3-dihydroxybenzoate [extracellular space]. DH23t, no gene assigned.
- Hydroxylamine [extracellular space] → Hydroxylamine [cytosol]. HAMt, no gene assigned.
- Isobutanol [cytosol] → Isobutanol [extracellular space]. IBTOLt, no gene assigned.
- Phosphate [cytosol] → Phosphate [extracellular space]. Inorganic phosphate exchange, diffusion, encoded by k141_29_46.

Subsystem: Transport of unknown mechanism